EMBL GEMs Olsenella umbonata DSM 22620: Amino acids and related molecules
Organism: Olsenella umbonata DSM 22620
6 reactions and 5 genes.
The model file names no subsystems; reactions are grouped by the subsystem or pathway that their identifiers have in BiGG, VMH, KEGG or MetaCyc, so a group may be only a fragment of its pathway.

1. Tetrahydrodipicolinate acetyltransferase, EC 2.3.1.-, 2.3.1.89
   Acetyl-CoA + H2O + 2,3,4,5-Tetrahydrodipicolinate => Coenzyme A + N Acetyl L 2 amino 6 oxopimelate  (cytosol)
   Genes: WP_090861317.1

2. Acetyl L L diaminopimelate aminotransferase
   L-Glutamate + N Acetyl L 2 amino 6 oxopimelate => 2-Oxoglutarate + N6 Acetyl LL 2 6 diaminopimelate  (cytosol)
   Genes: WP_090861320.1

3. N6 acetyl LL 2 6 diaminoheptanedioate amidohydrolase
   H2O + N6 Acetyl LL 2 6 diaminopimelate <=> LL-2,6-Diaminoheptanedioate + Acetate  (cytosol)

4. Imidazole glycerol 3 phosphate synthase, EC 2.4.2.-, 4.1.3.-, 4.3.2.
   L-Glutamine + 5-[(5-phospho-1-deoxyribulos-1-ylamino)methylideneamino]-1-(5-phosphoribosyl)imidazole-4-carboxamide => 5-Amino-1-(5-Phospho-D-ribosyl)imidazole-4-carboxamide + D-erythro-1-(Imidazol-4-yl)glycerol 3-phosphate + L-Glutamate + 2 H+  (cytosol)
   Genes: WP_090862625.1

5. Ornithine carbamoyltransferase, EC 2.1.3.3
   Carbamoyl phosphate + L Ornithine <=> L-Citrulline + H+ + Phosphate  (cytosol)
   Genes: WP_090863466.1

6. 2 keto 4 methylthiobutyrate transamination
   L-Aspartate + 2-keto-4-methylthiobutyrate => L-Methionine + Oxaloacetate  (cytosol)
   Genes: WP_090861804.1